One subsystem of SRR9274607.asm1 (Gibbons-Lab/2021_microbiome_course_data), a genome-scale metabolic model of an organism or community that the file does not name: 5 reactions and 5 genes.
The model file names no subsystems; reactions are grouped by the subsystem or pathway that their identifiers have in BiGG, VMH, KEGG or MetaCyc, so a group may be only a fragment of its pathway.

- L-Malate + NAD+ -> CO2 + NADH + Pyruvate in the cytosol. Malic enzyme (NAD) (EC 1.1.1.38, 1.1.1.39), encoded by k141_844_16.
- L-Malate + NADP+ -> CO2 + NADPH + Pyruvate in the cytosol. Malic enzyme (NADP) (EC 1.1.1.40), encoded by k141_844_16.
- H2O + Diphosphate -> H+ + 2 Phosphate in the cytosol. Inorganic diphosphatase (EC 3.6.1.1), encoded by k141_1339_32 or k141_1861_156 or k141_2055_74.
- H2O + Inorganic triphosphate -> H+ + Phosphate + Diphosphate in the cytosol. Inorganic triphosphatase (EC 3.6.1.25), encoded by k141_1861_156.
- ATP + Oxaloacetate -> ADP + CO2 + Phosphoenolpyruvate in the cytosol. Phosphoenolpyruvate carboxykinase (EC 4.1.1.49), encoded by k141_2048_11.

Subsystem: Anaplerotic Reactions